A KEGG organism pathway
Organism: Shewanella baltica BA175 (Prokaryotes > Bacteria > other Gammaproteobacteria > Shewanella)
The steps and any description are KEGG's general ones. This genome's genes are matched to them by orthology.

[Reaction sequence 1]
Step 1: beta-D-Glucose 6-phosphate => D-Glucono-1,5-lactone 6-phosphate. beta-D-Glucose 6-phosphate + NADP+ <=> D-Glucono-1,5-lactone 6-phosphate + NADPH + H+ (R02736, EC 1.1.1.363, 1.1.1.49). Catalysed by glucose-6-phosphate 1-dehydrogenase: Sbal175_2289. Alternatively: beta-D-Glucose 6-phosphate + NAD+ <=> D-Glucono-1,5-lactone 6-phosphate + NADH + H+ (R10907, EC 1.1.1.363). Catalysed by glucose-6-phosphate 1-dehydrogenase: Sbal175_2289.
Step 2: D-Glucono-1,5-lactone 6-phosphate => 6-Phospho-D-gluconate. D-Glucono-1,5-lactone 6-phosphate + H2O <=> 6-Phospho-D-gluconate (R02035, EC 3.1.1.31). Catalysed by 6-phosphogluconolactonase: Sbal175_2288.
Step 3: 6-Phospho-D-gluconate => D-Ribulose 5-phosphate. 6-Phospho-D-gluconate + NADP+ <=> D-Ribulose 5-phosphate + CO2 + NADPH + H+ (R01528, EC 1.1.1.44). Catalysed by 6-phosphogluconate dehydrogenase: Sbal175_1527. Alternatively: 6-Phospho-D-gluconate + NAD+ <=> D-Ribulose 5-phosphate + CO2 + NADH + H+ (R10221, EC 1.1.1.343). Catalysed by 6-phosphogluconate dehydrogenase: Sbal175_1527.
Step 4: D-Ribulose 5-phosphate <=> D-Xylulose 5-phosphate (R01529, EC 5.1.3.1). Catalysed by ribulose-phosphate 3-epimerase: Sbal175_0303.
Step 5: From the product of step 3: D-Ribulose 5-phosphate <=> D-Ribose 5-phosphate. D-Ribose 5-phosphate <=> D-Ribulose 5-phosphate (R01056, EC 5.3.1.6). Catalysed by ribose 5-phosphate isomerase A: Sbal175_1071.
Step 6: D-Ribose 5-phosphate + D-Xylulose 5-phosphate <=> Sedoheptulose 7-phosphate + D-Glyceraldehyde 3-phosphate. Sedoheptulose 7-phosphate + D-Glyceraldehyde 3-phosphate <=> D-Ribose 5-phosphate + D-Xylulose 5-phosphate (R01641, EC 2.2.1.1). Catalysed by transketolase: Sbal175_3446.
Step 7: Sedoheptulose 7-phosphate + D-Glyceraldehyde 3-phosphate <=> D-Erythrose 4-phosphate + D-Fructose 6-phosphate (R08575, EC 2.2.1.2). Catalysed by transaldolase: Sbal175_3222.
Step 8: D-Erythrose 4-phosphate + D-Xylulose 5-phosphate <=> D-Fructose 6-phosphate + D-Glyceraldehyde 3-phosphate. D-Fructose 6-phosphate + D-Glyceraldehyde 3-phosphate <=> D-Erythrose 4-phosphate + D-Xylulose 5-phosphate (R01067, EC 2.2.1.1). Catalysed by transketolase: Sbal175_3446.
Step 9: D-Fructose 6-phosphate <=> alpha-D-Glucose 6-phosphate. alpha-D-Glucose 6-phosphate <=> D-Fructose 6-phosphate (R13199, EC 5.3.1.9). Catalysed by glucose-6-phosphate isomerase: Sbal175_3223.
Step 10: alpha-D-Glucose 6-phosphate <=> beta-D-Glucose 6-phosphate (R02739, EC 5.3.1.9). Catalysed by glucose-6-phosphate isomerase: Sbal175_3223.

[Reaction sequence 2]
Step 1: beta-D-Glucose 6-phosphate => D-Glucono-1,5-lactone 6-phosphate. Reaction R02736 (Sbal175_2289), as in step 1 of reaction sequence 1.
Step 2: D-Glucono-1,5-lactone 6-phosphate => 6-Phospho-D-gluconate. Reaction R02035 (Sbal175_2288), as in step 2 of reaction sequence 1.
Step 3: 6-Phospho-D-gluconate => 2-Dehydro-3-deoxy-6-phospho-D-gluconate. 6-Phospho-D-gluconate <=> 2-Dehydro-3-deoxy-6-phospho-D-gluconate + H2O (R02036, EC 4.2.1.12). Catalysed by phosphogluconate dehydratase: Sbal175_2287.
Step 4: 2-Dehydro-3-deoxy-6-phospho-D-gluconate <=> D-Glyceraldehyde 3-phosphate + Pyruvate (R05605, EC 4.1.2.14). Catalysed by 2-dehydro-3-deoxyphosphogluconate aldolase / (4S)-4-hydroxy-2-oxoglutarate aldolase: Sbal175_2286.

[Further reactions]
- D-Fructose 1,6-bisphosphate <=> D-Glyceraldehyde 3-phosphate. D-Fructose 1,6-bisphosphate <=> Glycerone phosphate + D-Glyceraldehyde 3-phosphate (R01068, EC 4.1.2.13). Catalysed by fructose-bisphosphate aldolase, class II: Sbal175_3443.
- D-Ribose 5-phosphate <=> 5-Phospho-alpha-D-ribose 1-diphosphate. ATP + D-Ribose 5-phosphate <=> AMP + 5-Phospho-alpha-D-ribose 1-diphosphate (R01049, EC 2.7.6.1). Catalysed by ribose-phosphate pyrophosphokinase: Sbal175_3533.
- D-Xylulose 5-phosphate => D-Glyceraldehyde 3-phosphate. D-Xylulose 5-phosphate + Orthophosphate <=> Acetyl phosphate + D-Glyceraldehyde 3-phosphate + H2O (R01621, EC 4.1.2.9). Catalysed by xylulose-5-phosphate/fructose-6-phosphate phosphoketolase: Sbal175_3220.
- D-Fructose 1,6-bisphosphate => D-Fructose 6-phosphate. D-Fructose 1,6-bisphosphate + H2O <=> D-Fructose 6-phosphate + Orthophosphate (R00762, EC 3.1.3.11). Catalysed by fructose-1,6-bisphosphatase I: Sbal175_3643.
- alpha-D-Glucose 6-phosphate <=> beta-D-Fructose 6-phosphate (R02740, EC 5.3.1.9). Catalysed by glucose-6-phosphate isomerase: Sbal175_3223.
- D-Gluconic acid => 6-Phospho-D-gluconate. ATP + D-Gluconic acid <=> ADP + 6-Phospho-D-gluconate (R01737, EC 2.7.1.12). Catalysed by gluconokinase: Sbal175_0322.
- D-Glucose => D-Glucono-1,5-lactone. D-Glucose + Quinone <=> D-Glucono-1,5-lactone + Hydroquinone (R00305, EC 1.1.5.9). Catalysed by glucose dehydrogenase: Sbal175_2379.
- D-Ribose <=> D-Ribose 5-phosphate. ATP + D-Ribose <=> ADP + D-Ribose 5-phosphate (R01051, EC 2.7.1.15). Catalysed by ribokinase: Sbal175_3563.
- alpha-D-Ribose 1-phosphate <=> D-Ribose 5-phosphate (R01057, EC 5.4.2.2, 5.4.2.7). Catalysed by phosphoglucomutase: Sbal175_2273; phosphopentomutase: Sbal175_1141.
- 2-Deoxy-D-ribose 1-phosphate <=> 2-Deoxy-D-ribose 5-phosphate (R02749, EC 5.4.2.7). Catalysed by phosphopentomutase: Sbal175_1141.
- 2-Deoxy-D-ribose 5-phosphate <=> D-Glyceraldehyde 3-phosphate. 2-Deoxy-D-ribose 5-phosphate <=> D-Glyceraldehyde 3-phosphate + Acetaldehyde (R01066, EC 4.1.2.4). Catalysed by deoxyribose-phosphate aldolase: Sbal175_1139.
- Deoxyribose <=> 2-Deoxy-D-ribose 5-phosphate. 2-Deoxy-D-ribose 5-phosphate + ADP <=> Deoxyribose + ATP (R02750, EC 2.7.1.15). Catalysed by ribokinase: Sbal175_3563.

Name of this pathway: Pentose phosphate pathway - Shewanella baltica BA175
KEGG pathway sbb00030
Class: Metabolism > Carbohydrate metabolism

[Modules complete in this genome]
- Pentose phosphate pathway (Pentose phosphate cycle) (M00004)
- PRPP biosynthesis, ribose-5P => PRPP (M00005)
- Pentose phosphate pathway, oxidative phase, glucose-6P => ribulose-5P (M00006)
- Pentose phosphate pathway, non-oxidative phase, fructose-6P => ribose-5P (M00007)
- Entner-Doudoroff pathway, glucose-6P => glyceraldehyde-3P + pyruvate (M00008)
